A KEGG organism pathway
Organism: Mixta gaviniae (Prokaryotes > Bacteria > Enterobacteria > Mixta) (part 4 of 8)
Projected from a reference pathway through KEGG orthologs, so not all of it need apply to this organism.

Reaction sequence 42
4) N-Succinyl-L-glutamate 5-semialdehyde <=> N-Succinyl-L-glutamate. N-Succinyl-L-glutamate 5-semialdehyde + NAD+ + H2O <=> N-Succinyl-L-glutamate + NADH + H+ (R05049, EC 1.2.1.71). Catalysed by succinylglutamic semialdehyde dehydrogenase: astD (C2E15_09525).
5) N-Succinyl-L-glutamate <=> L-Glutamate. N-Succinyl-L-glutamate + H2O <=> L-Glutamate + Succinate (R00411, EC 3.5.1.96). Catalysed by succinylglutamate desuccinylase: astE (C2E15_09535).

Reaction sequence 43
1) GTP <=> (8S)-3',8-Cyclo-7,8-dihydroguanosine 5'-triphosphate. GTP + S-Adenosyl-L-methionine + Reduced acceptor <=> (8S)-3',8-Cyclo-7,8-dihydroguanosine 5'-triphosphate + 5'-Deoxyadenosine + L-Methionine + Acceptor (R09394, EC 4.1.99.22). Catalysed by GTP 3',8-cyclase: C2E15_06970.
2) (8S)-3',8-Cyclo-7,8-dihydroguanosine 5'-triphosphate <=> Precursor Z. (8S)-3',8-Cyclo-7,8-dihydroguanosine 5'-triphosphate + H2O <=> Precursor Z + Diphosphate (R11372, EC 4.6.1.17). Catalysed by cyclic pyranopterin monophosphate synthase: moaC (C2E15_06980).
3) Precursor Z <=> Molybdopterin. Precursor Z + 2 Thiocarboxy-[sulfur-carrier protein] <=> Molybdopterin + 2 Sulfur-carrier protein (R09395, EC 2.8.1.12). Catalysed by molybdopterin synthase catalytic subunit: C2E15_06990.
4) Molybdopterin <=> Adenylated molybdopterin. ATP + Molybdopterin <=> Diphosphate + Adenylated molybdopterin (R09726, EC 2.7.7.75). Catalysed by molybdopterin adenylyltransferase: moaB (C2E15_06975); molybdopterin adenylyltransferase: C2E15_04040.
5) Adenylated molybdopterin <=> Molybdoenzyme molybdenum cofactor. Adenylated molybdopterin + Molybdate <=> Molybdoenzyme molybdenum cofactor + AMP + H2O (R09735, EC 2.10.1.1). Catalysed by molybdopterin molybdotransferase: C2E15_07325.

Reaction sequence 44
1) Uracil <=> (Z)-3-Ureidoacrylate peracid. Uracil + Reduced FMN + Oxygen <=> (Z)-3-Ureidoacrylate peracid + FMN (R09936, EC 1.14.99.46). Catalysed by pyrimidine oxygenase: rutA (C2E15_07960); flavin reductase: rutF (C2E15_07940).
2) (Z)-3-Ureidoacrylate peracid <=> (Z)-3-Peroxyaminoacrylate. (Z)-3-Ureidoacrylate peracid + H2O <=> (Z)-3-Peroxyaminoacrylate + Carbamate (R09947, EC 3.5.1.110). Catalysed by ureidoacrylate peracid hydrolase: rutB (C2E15_07955).
3) (Z)-3-Peroxyaminoacrylate <=> Aminoacrylate (R09982). Catalysed by aminoacrylate peracid reductase: rutC (C2E15_07950).
4) Aminoacrylate <=> 3-Oxopropanoate. Aminoacrylate + H2O <=> 3-Oxopropanoate + Ammonia (R09983, EC 3.5.1.-). Catalysed by aminoacrylate hydrolase: rutD (C2E15_07945).
5) 3-Oxopropanoate <=> 3-Hydroxypropanoate. 3-Hydroxypropanoate + NADP+ <=> 3-Oxopropanoate + NADPH + H+ (R09289, EC 1.1.1.-). Catalysed by 3-hydroxypropanoate dehydrogenase: C2E15_00115; 3-hydroxy acid dehydrogenase / malonic semialdehyde reductase: C2E15_10195.

Reaction sequence 45
1) IMP <=> N6-(1,2-Dicarboxyethyl)-AMP. GTP + IMP + L-Aspartate <=> GDP + Orthophosphate + N6-(1,2-Dicarboxyethyl)-AMP (R01135, EC 6.3.4.4). Catalysed by adenylosuccinate synthase: C2E15_18595.
2) N6-(1,2-Dicarboxyethyl)-AMP <=> AMP. N6-(1,2-Dicarboxyethyl)-AMP <=> Fumarate + AMP (R01083, EC 4.3.2.2). Catalysed by adenylosuccinate lyase: C2E15_08500.
3) AMP <=> ADP. ATP + AMP <=> 2 ADP (R00127, EC 2.7.4.3). Catalysed by adenylate kinase: C2E15_06055.
4) ADP <=> ATP. ATP + NDP <=> ADP + Nucleoside triphosphate (R00331, EC 2.7.4.6). Catalysed by nucleoside-diphosphate kinase: C2E15_15900.

Reaction sequence 46
1) L-Arginine <=> Agmatine. L-Arginine <=> Agmatine + CO2 (R00566, EC 4.1.1.19). Catalysed by arginine decarboxylase: C2E15_17340.
2) Agmatine <=> Putrescine. Agmatine + H2O <=> Putrescine + Urea (R01157, EC 3.5.3.11). Catalysed by agmatinase: speB (C2E15_17335).
3) New starting compound: S-Adenosyl-L-methionine <=> S-Adenosylmethioninamine. Reaction R00178 (C2E15_04530), as in step 2 of reaction sequence 8.
4) S-Adenosylmethioninamine + Putrescine <=> Spermidine. Reaction R01920 (C2E15_04535), as in step 3 of reaction sequence 8.

Reaction sequence 47
1) D-Ribulose 5-phosphate <=> D-Arabinose 5-phosphate. D-Arabinose 5-phosphate <=> D-Ribulose 5-phosphate (R01530, EC 5.3.1.13). Catalysed by arabinose-5-phosphate isomerase: C2E15_02600.
2) D-Arabinose 5-phosphate <=> 3-Deoxy-D-manno-octulosonate 8-phosphate. 3-Deoxy-D-manno-octulosonate 8-phosphate + Orthophosphate <=> Phosphoenolpyruvate + D-Arabinose 5-phosphate + H2O (R03254, EC 2.5.1.55). Catalysed by 2-dehydro-3-deoxyphosphooctonate aldolase (KDO 8-P synthase): C2E15_09385.
3) 3-Deoxy-D-manno-octulosonate 8-phosphate <=> 3-Deoxy-D-manno-octulosonate. 3-Deoxy-D-manno-octulosonate 8-phosphate + H2O <=> 3-Deoxy-D-manno-octulosonate + Orthophosphate (R03350, EC 3.1.3.45). Catalysed by 3-deoxy-D-manno-octulosonate 8-phosphate phosphatase (KDO 8-P phosphatase): C2E15_02595.
4) 3-Deoxy-D-manno-octulosonate <=> CMP-3-deoxy-D-manno-octulosonate. CTP + 3-Deoxy-D-manno-octulosonate <=> Diphosphate + CMP-3-deoxy-D-manno-octulosonate (R03351, EC 2.7.7.38). Catalysed by 3-deoxy-manno-octulosonate cytidylyltransferase (CMP-KDO synthetase): C2E15_07675.

Reaction sequence 48
1) Sulfate <=> Adenylyl sulfate. ATP + Sulfate <=> Diphosphate + Adenylyl sulfate (R00529, EC 2.7.7.4). Catalysed by sulfate adenylyltransferase subunit 1: C2E15_16770; sulfate adenylyltransferase subunit 2: C2E15_16775.
2) Adenylyl sulfate <=> 3'-Phosphoadenylyl sulfate. ATP + Adenylyl sulfate <=> ADP + 3'-Phosphoadenylyl sulfate (R00509, EC 2.7.1.25). Catalysed by adenylylsulfate kinase: cysC (C2E15_16765).
3) 3'-Phosphoadenylyl sulfate <=> Sulfite. Thioredoxin + 3'-Phosphoadenylyl sulfate <=> Thioredoxin disulfide + Sulfite + Adenosine 3',5'-bisphosphate (R02021, EC 1.8.4.8). Catalysed by phosphoadenosine phosphosulfate reductase: C2E15_16800.
4) Sulfite <=> Hydrogen sulfide. Hydrogen sulfide + 3 NADP+ + 3 H2O <=> Sulfite + 3 NADPH + 3 H+ (R00858, EC 1.8.1.2). Catalysed by sulfite reductase (NADPH) flavoprotein alpha-component: cysJ (C2E15_16810); sulfite reductase (NADPH) hemoprotein beta-component: C2E15_16805.

Reaction sequence 49
1) Glycine + Lipoylprotein <=> [Protein]-S8-aminomethyldihydrolipoyllysine + CO2 (R03425, EC 1.4.4.2). Catalysed by glycine cleavage system P protein (glycine dehydrogenase): C2E15_17225.
2) [Protein]-S8-aminomethyldihydrolipoyllysine + Tetrahydrofolate <=> Dihydrolipoylprotein + 5,10-Methylenetetrahydrofolate + Ammonia (R04125, EC 2.1.2.10). Catalysed by glycine cleavage system T protein (aminomethyltransferase): gcvT (C2E15_17235).
3) Dihydrolipoylprotein <=> Lipoylprotein. Dihydrolipoylprotein + NAD+ <=> Lipoylprotein + NADH + H+ (R03815, EC 1.8.1.4). Catalysed by dihydrolipoyl dehydrogenase: lpdA.
4) From the substrate of step 2: Glycine + Tetrahydrofolate <=> Ammonia + 5,10-Methylenetetrahydrofolate. Glycine + Tetrahydrofolate + NAD+ <=> 5,10-Methylenetetrahydrofolate + Ammonia + CO2 + NADH + H+ (R01221, EC 1.4.1.27). Catalysed by glycine cleavage system P protein (glycine dehydrogenase): C2E15_17225; dihydrolipoyl dehydrogenase: lpdA; glycine cleavage system T protein (aminomethyltransferase): gcvT; glycine cleavage system H protein: gcvH (C2E15_17230).

Reaction sequence 50
1) D-Galactose <=> alpha-D-Galactose (R10619, EC 5.1.3.3). Catalysed by aldose 1-epimerase: galM (C2E15_06855).
2) alpha-D-Galactose <=> alpha-D-Galactose 1-phosphate. ATP + alpha-D-Galactose <=> ADP + alpha-D-Galactose 1-phosphate (R01092, EC 2.7.1.6). Catalysed by galactokinase: C2E15_06860.
3) alpha-D-Galactose 1-phosphate + UDP-glucose <=> UDP-alpha-D-galactose + D-Glucose 1-phosphate. UDP-glucose + alpha-D-Galactose 1-phosphate <=> D-Glucose 1-phosphate + UDP-alpha-D-galactose (R00955, EC 2.7.7.12). Catalysed by UDPglucose--hexose-1-phosphate uridylyltransferase: C2E15_06865.
4) UDP-alpha-D-galactose <=> UDP-glucose. UDP-glucose <=> UDP-alpha-D-galactose (R00291, EC 5.1.3.2). Catalysed by UDP-glucose 4-epimerase: galE (C2E15_13490).

Reaction sequence 51
1) 3-Methyl-2-oxobutanoic acid + Acetyl-CoA <=> alpha-Isopropylmalate. alpha-Isopropylmalate + CoA <=> Acetyl-CoA + 3-Methyl-2-oxobutanoic acid + H2O (R01213, EC 2.3.3.13). Catalysed by 2-isopropylmalate synthase: C2E15_04255.
2) alpha-Isopropylmalate => (2R,3S)-3-Isopropylmalate. alpha-Isopropylmalate <=> 2-Isopropylmaleate + H2O (R03968, EC 4.2.1.33). Catalysed by 3-isopropylmalate/(R)-2-methylmalate dehydratase large subunit: leuC (C2E15_04245); 3-isopropylmalate/(R)-2-methylmalate dehydratase small subunit: leuD (C2E15_04240). Then: (2R,3S)-3-Isopropylmalate <=> 2-Isopropylmaleate + H2O (R04001, EC 4.2.1.33). Catalysed by 3-isopropylmalate/(R)-2-methylmalate dehydratase large subunit: leuC; 3-isopropylmalate/(R)-2-methylmalate dehydratase small subunit: leuD.
3) (2R,3S)-3-Isopropylmalate <=> 4-Methyl-2-oxopentanoate. (2R,3S)-3-Isopropylmalate + NAD+ <=> (2S)-2-Isopropyl-3-oxosuccinate + NADH + H+ (R04426, EC 1.1.1.85). Catalysed by 3-isopropylmalate dehydrogenase: leuB (C2E15_04250). Then: 4-Methyl-2-oxopentanoate + CO2 <=> (2S)-2-Isopropyl-3-oxosuccinate (R01652). Non-enzymatic.

Reaction sequence 52 (genes listed for only part of it)
1) Acetyl-CoA <=> Malonyl-CoA. ATP + Acetyl-CoA + HCO3- <=> ADP + Orthophosphate + Malonyl-CoA (R00742, EC 6.4.1.2). Catalysed by acetyl-CoA carboxylase, biotin carboxylase subunit: accC (C2E15_02365); acetyl-CoA carboxylase carboxyl transferase subunit alpha: C2E15_04820; acetyl-CoA carboxylase carboxyl transferase subunit beta: C2E15_14625; acetyl-CoA carboxylase biotin carboxyl carrier protein: C2E15_02370.
2) Malonyl-CoA <=> Malonyl-[acyl-carrier protein]. Malonyl-CoA + Acyl-carrier protein <=> CoA + Malonyl-[acyl-carrier protein] (R01626, EC 2.3.1.39). Catalysed by [acyl-carrier-protein] S-malonyltransferase: fabD (C2E15_08310).
3) From the substrate of step 1: Acetyl-CoA <=> Acetyl-[acyl-carrier protein]. Reaction R01624. No gene is listed for this step.
4) Acetyl-[acyl-carrier protein] + Malonyl-[acyl-carrier protein] <=> Acetoacetyl-[acp]. Reaction R04355 (C2E15_14680, C2E15_08325), as in step 1 of reaction sequence 1.
Alternative to steps 3-4: Acetyl-CoA + Malonyl-[acyl-carrier protein] <=> Acetoacetyl-[acp]. Acetyl-CoA + Malonyl-[acyl-carrier protein] <=> Acetoacetyl-[acp] + CoA + CO2 (R10707, EC 2.3.1.180). Catalysed by 3-oxoacyl-[acyl-carrier-protein] synthase III: C2E15_08305.

Reaction sequence 53
1) D-Glucose 1-phosphate <=> dTDP-glucose. dTTP + D-Glucose 1-phosphate <=> Diphosphate + dTDP-glucose (R02328, EC 2.7.7.24). Catalysed by glucose-1-phosphate thymidylyltransferase: rfbA (C2E15_12755), rfbA (C2E15_20345).
2) dTDP-glucose <=> dTDP-4-oxo-6-deoxy-D-glucose. dTDP-glucose <=> dTDP-4-oxo-6-deoxy-D-glucose + H2O (R06513, EC 4.2.1.46). Catalysed by dTDP-glucose 4,6-dehydratase: rfbB (C2E15_20350).
3) dTDP-4-oxo-6-deoxy-D-glucose <=> dTDP-4-dehydro-beta-L-rhamnose (R06514, EC 5.1.3.13). Catalysed by dTDP-4-dehydrorhamnose 3,5-epimerase: rfbC (C2E15_12760).
4) dTDP-4-dehydro-beta-L-rhamnose <=> dTDP-L-rhamnose. dTDP-L-rhamnose + NADP+ <=> dTDP-4-dehydro-beta-L-rhamnose + NADPH + H+ (R02777, EC 1.1.1.133). Catalysed by dTDP-4-dehydrorhamnose reductase: rfbD (C2E15_12765).

Reaction sequence 54
1) Octanoyl-[acp] <=> [Lipoyl-carrier protein E2]-N6-octanoyl-L-lysine. Octanoyl-[acp] + Lipoyl-carrier protein E2 <=> [Lipoyl-carrier protein E2]-N6-octanoyl-L-lysine + Acyl-carrier protein (R12427, EC 2.3.1.181). Catalysed by lipoyl(octanoyl) transferase: C2E15_06390.
2) [Lipoyl-carrier protein E2]-N6-octanoyl-L-lysine <=> Enzyme N6-(dihydrolipoyl)lysine. [Lipoyl-carrier protein E2]-N6-octanoyl-L-lysine + [Fe-S] cluster scaffold protein carrying a [4Fe-4S]2+ cluster + 2 S-Adenosyl-L-methionine + 2 Reduced [2Fe-2S] ferredoxin + 8 H+ <=> Enzyme N6-(dihydrolipoyl)lysine + [Fe-S] cluster scaffold protein + 2 Hydrogen sulfide + 4 Fe2+ + 2 L-Methionine + 2 5'-Deoxyadenosine + 2 Oxidized [2Fe-2S] ferredoxin (R12423, EC 2.8.1.8). Catalysed by lipoyl synthase: lipA (C2E15_06385).
3) From the substrate of step 1: Octanoyl-[acp] <=> [Glycine cleavage system H]-N6-octanoyl-L-lysine. Octanoyl-[acp] + Glycine cleavage system H <=> [Glycine cleavage system H]-N6-octanoyl-L-lysine + Acyl-carrier protein (R12428, EC 2.3.1.181). Catalysed by lipoyl(octanoyl) transferase: C2E15_06390.
4) [Glycine cleavage system H]-N6-octanoyl-L-lysine <=> Dihydrolipoylprotein. [Glycine cleavage system H]-N6-octanoyl-L-lysine + [Fe-S] cluster scaffold protein carrying a [4Fe-4S]2+ cluster + 2 S-Adenosyl-L-methionine + 2 Reduced [2Fe-2S] ferredoxin + 8 H+ <=> Dihydrolipoylprotein + [Fe-S] cluster scaffold protein + 2 Hydrogen sulfide + 4 Fe2+ + 2 L-Methionine + 2 5'-Deoxyadenosine + 2 Oxidized [2Fe-2S] ferredoxin (R12424, EC 2.8.1.8). Catalysed by lipoyl synthase: lipA.

Reaction sequence 55
1) UDP-N-acetyl-alpha-D-glucosamine <=> UDP-2-acetamido-2,6-dideoxy-beta-L-arabino-hexos-4-ulose. UDP-N-acetyl-alpha-D-glucosamine <=> UDP-2-acetamido-2,6-dideoxy-beta-L-arabino-hexos-4-ulose + H2O (R09697, EC 4.2.1.115). Catalysed by UDP-N-acetylglucosamine 4,6-dehydratase: C2E15_13440.
2) UDP-2-acetamido-2,6-dideoxy-beta-L-arabino-hexos-4-ulose <=> UDP-2-acetamido-2,6-dideoxy-beta-L-lyxo-4-hexulose (R12553, EC 1.1.1.367). Catalysed by UDP-2-acetamido-2,6-beta-L-arabino-hexul-4-ose reductase: C2E15_13435.
3) UDP-2-acetamido-2,6-dideoxy-beta-L-lyxo-4-hexulose <=> UDP-2-acetamido-2,6-dideoxy-beta-L-talose. UDP-2-acetamido-2,6-dideoxy-beta-L-lyxo-4-hexulose + NADPH + H+ <=> UDP-2-acetamido-2,6-dideoxy-beta-L-talose + NADP+ (R12552, EC 1.1.1.367). Catalysed by UDP-2-acetamido-2,6-beta-L-arabino-hexul-4-ose reductase: C2E15_13435.
4) UDP-2-acetamido-2,6-dideoxy-beta-L-talose <=> UDP-N-acetyl-beta-L-fucosamine (R10676, EC 5.1.3.28). Catalysed by UDP-N-acetyl-L-fucosamine synthase: C2E15_13430.

Reaction sequence 56
1) GMP <=> Guanosine. GMP + H2O <=> Guanosine + Orthophosphate (R01227, EC 3.1.3.5, 3.1.3.-). Catalysed by 5'/3'-nucleotidase: C2E15_16735; 5'-nucleotidase / UDP-sugar diphosphatase: ushA; GMP/IMP 5'-nucleotidase: C2E15_01775.
2) Guanosine <=> Guanine. Guanosine + Orthophosphate <=> Guanine + alpha-D-Ribose 1-phosphate (R02147, EC 2.4.2.1). Catalysed by purine-nucleoside phosphorylase: deoD; purine-nucleoside/S-methyl-5'-thioadenosine phosphorylase / adenosine deaminase: C2E15_16555, C2E15_18245; purine/pyrimidine-nucleoside phosphorylase: C2E15_05670.
3) Guanine <=> Xanthine. Guanine + H2O <=> Xanthine + Ammonia (R01676, EC 3.5.4.3). Catalysed by guanine deaminase: guaD (C2E15_10200).
4) Xanthine <=> Urate. Reaction R02103 (C2E15_13170, C2E15_13165, xdhA, xdhB, C2E15_13160), as in step 7 of reaction sequence 31.

Reaction sequence 57
1) D-Glucose 1-phosphate <=> dTDP-glucose. Reaction R02328 (rfbA), as in step 1 of reaction sequence 53.
2) dTDP-glucose <=> dTDP-4-oxo-6-deoxy-D-glucose. Reaction R06513 (rfbB), as in step 2 of reaction sequence 53.
3) dTDP-4-oxo-6-deoxy-D-glucose <=> dTDP-4-amino-4,6-dideoxy-D-galactose. dTDP-4-amino-4,6-dideoxy-D-galactose + 2-Oxoglutarate <=> dTDP-4-oxo-6-deoxy-D-glucose + L-Glutamate (R04438, EC 2.6.1.59). Catalysed by dTDP-4-amino-4,6-dideoxygalactose transaminase: C2E15_20335.
4) dTDP-4-amino-4,6-dideoxy-D-galactose <=> dTDP-4-acetamido-4,6-dideoxy-alpha-D-galactose. Acetyl-CoA + dTDP-4-amino-4,6-dideoxy-D-galactose <=> CoA + dTDP-4-acetamido-4,6-dideoxy-alpha-D-galactose (R10142, EC 2.3.1.210). Catalysed by dTDP-4-amino-4,6-dideoxy-D-galactose acyltransferase: C2E15_20340.

Reaction sequence 58
1) Lycopene <=> gamma-Carotene (R05341, EC 5.5.1.19). Catalysed by lycopene beta-cyclase: crtY (C2E15_03085).
2) gamma-Carotene <=> beta-Carotene (R03824, EC 5.5.1.19). Catalysed by lycopene beta-cyclase: crtY.
3) beta-Carotene => beta-Cryptoxanthin. beta-Carotene + 2 Reduced ferredoxin + H+ + Oxygen <=> beta-Cryptoxanthin + 2 Oxidized ferredoxin + H2O (R07558, EC 1.14.15.24). Catalysed by beta-carotene 3-hydroxylase: C2E15_03100.
4) beta-Cryptoxanthin => Zeaxanthin. beta-Cryptoxanthin + 2 Reduced ferredoxin + H+ + Oxygen <=> Zeaxanthin + 2 Oxidized ferredoxin + H2O (R07559, EC 1.14.15.24). Catalysed by beta-carotene 3-hydroxylase: C2E15_03100.

Reaction sequence 59
1) 3-Phospho-D-glycerate <=> 3-Phosphonooxypyruvate. 3-Phospho-D-glycerate + NAD+ <=> 3-Phosphonooxypyruvate + NADH + H+ (R01513, EC 1.1.1.95). Catalysed by D-3-phosphoglycerate dehydrogenase / 2-oxoglutarate reductase: C2E15_17275.
2) 3-Phosphonooxypyruvate <=> O-Phospho-L-serine. O-Phospho-L-serine + 2-Oxoglutarate <=> 3-Phosphonooxypyruvate + L-Glutamate (R04173, EC 2.6.1.52). Catalysed by phosphoserine aminotransferase: C2E15_07625.
3) O-Phospho-L-serine <=> L-Serine. O-Phospho-L-serine + H2O <=> L-Serine + Orthophosphate (R00582, EC 3.1.3.3). Catalysed by phosphoserine phosphatase: serB (C2E15_03930).

Reaction sequence 60
1) Chorismate <=> Prephenate (R01715, EC 5.4.99.5). Catalysed by chorismate mutase / prephenate dehydratase: pheA (C2E15_16575); chorismate mutase / prephenate dehydrogenase: tyrA (C2E15_16585).
2) Prephenate <=> Phenylpyruvate. Prephenate <=> Phenylpyruvate + H2O + CO2 (R01373, EC 4.2.1.51). Catalysed by chorismate mutase / prephenate dehydratase: pheA.
3) Phenylpyruvate <=> L-Phenylalanine. L-Phenylalanine + 2-Oxoglutarate <=> Phenylpyruvate + L-Glutamate (R00694, EC 2.6.1.1, 2.6.1.57, 2.6.1.9). Catalysed by aspartate aminotransferase: C2E15_07720; histidinol-phosphate aminotransferase: C2E15_13380; aromatic-amino-acid transaminase: C2E15_19665.

Reaction sequence 61
1) Chorismate <=> Prephenate. Reaction R01715 (pheA, tyrA), as in step 1 of reaction sequence 60.
2) Prephenate <=> 3-(4-Hydroxyphenyl)pyruvate. Prephenate + NAD+ <=> 3-(4-Hydroxyphenyl)pyruvate + CO2 + NADH + H+ (R01728, EC 1.3.1.12). Catalysed by chorismate mutase / prephenate dehydrogenase: tyrA.
3) 3-(4-Hydroxyphenyl)pyruvate <=> L-Tyrosine. L-Tyrosine + 2-Oxoglutarate <=> 3-(4-Hydroxyphenyl)pyruvate + L-Glutamate (R00734, EC 2.6.1.1, 2.6.1.57, 2.6.1.9). Catalysed by aspartate aminotransferase: C2E15_07720; histidinol-phosphate aminotransferase: C2E15_13380; aromatic-amino-acid transaminase: C2E15_19665.

Reaction sequence 62
1) Dimethylallyl diphosphate + Isopentenyl diphosphate <=> Geranyl diphosphate. Dimethylallyl diphosphate + Isopentenyl diphosphate <=> Diphosphate + Geranyl diphosphate (R01658, EC 2.5.1.1). Catalysed by farnesyl diphosphate synthase: C2E15_05805; geranylgeranyl diphosphate synthase, type II: C2E15_03070.
2) Geranyl diphosphate + Isopentenyl diphosphate <=> trans,trans-Farnesyl diphosphate. Geranyl diphosphate + Isopentenyl diphosphate <=> Diphosphate + trans,trans-Farnesyl diphosphate (R02003, EC 2.5.1.10). Catalysed by farnesyl diphosphate synthase: C2E15_05805; geranylgeranyl diphosphate synthase, type II: C2E15_03070.
3) trans,trans-Farnesyl diphosphate + Isopentenyl diphosphate <=> Geranylgeranyl diphosphate. trans,trans-Farnesyl diphosphate + Isopentenyl diphosphate <=> Diphosphate + Geranylgeranyl diphosphate (R02061, EC 2.5.1.29). Catalysed by geranylgeranyl diphosphate synthase, type II: C2E15_03070.

Reaction sequence 63
1) L-Glutamate <=> L-Glutamyl 5-phosphate. ATP + L-Glutamate <=> ADP + L-Glutamyl 5-phosphate (R00239, EC 2.7.2.11). Catalysed by glutamate 5-kinase: C2E15_05210.
2) L-Glutamyl 5-phosphate <=> L-Glutamate 5-semialdehyde. L-Glutamate 5-semialdehyde + Orthophosphate + NADP+ <=> L-Glutamyl 5-phosphate + NADPH + H+ (R03313, EC 1.2.1.41). Catalysed by glutamate-5-semialdehyde dehydrogenase: proA (C2E15_05215).
3) L-Glutamate 5-semialdehyde <=> (S)-1-Pyrroline-5-carboxylate. L-Glutamate 5-semialdehyde <=> (S)-1-Pyrroline-5-carboxylate + H2O (R03314). Non-enzymatic.
4) (S)-1-Pyrroline-5-carboxylate <=> L-Proline. L-Proline + NADP+ <=> (S)-1-Pyrroline-5-carboxylate + NADPH + H+ (R01251, EC 1.5.1.2). Catalysed by pyrroline-5-carboxylate reductase: C2E15_05630.

Reaction sequence 64
1) alpha-D-Glucose <=> alpha-D-Glucose 6-phosphate. Reaction R01786 (C2E15_15290), as in step 1 of reaction sequence 11.
2) alpha-D-Glucose 6-phosphate <=> D-Glucose 1-phosphate. D-Glucose 1-phosphate <=> alpha-D-Glucose 6-phosphate (R00959, EC 5.4.2.2). Catalysed by phosphoglucomutase: C2E15_06600.
3) D-Glucose 1-phosphate <=> UDP-glucose. UTP + D-Glucose 1-phosphate <=> Diphosphate + UDP-glucose (R00289, EC 2.7.7.9). Catalysed by UTP--glucose-1-phosphate uridylyltransferase: galU (C2E15_11470), C2E15_13495.

Reaction sequence 65
1) Choline <=> Betaine aldehyde. Choline + Acceptor <=> Betaine aldehyde + Reduced acceptor (R01025, EC 1.1.99.1). Catalysed by choline dehydrogenase: betA (C2E15_09995).
2) Betaine aldehyde <=> Betaine. Betaine aldehyde + NAD+ + H2O <=> Betaine + NADH + 2 H+ (R02565, EC 1.2.1.8). Catalysed by betaine-aldehyde dehydrogenase: C2E15_09990. Alternatively: Betaine aldehyde + NADP+ + H2O <=> Betaine + NADPH + 2 H+ (R02566, EC 1.2.1.8). Catalysed by betaine-aldehyde dehydrogenase: C2E15_09990.

Reaction sequence 66
1) Nitrate <=> Nitrite. Nitrite + Acceptor + H2O <=> Nitrate + Reduced acceptor (R00798, EC 1.7.99.-). Catalysed by nitrate reductase / nitrite oxidoreductase, alpha subunit: C2E15_10385, C2E15_15580; nitrate reductase / nitrite oxidoreductase, beta subunit: narH (C2E15_10380), narH (C2E15_15575); assimilatory nitrate reductase catalytic subunit: C2E15_09480; nitrate reductase gamma subunit: narI (C2E15_10370), narI (C2E15_15565).
2) Nitrite <=> Ammonia. Ammonia + 3 NAD+ + 2 H2O <=> Nitrite + 3 NADH + 3 H+ (R00787, EC 1.7.1.15, 1.7.1.4). Catalysed by nitrite reductase [NAD(P)H]: nirD (C2E15_09475); nitrite reductase (NADH) large subunit: C2E15_01865; nitrite reductase (NADH) small subunit: nirD (C2E15_01860). Alternatively: Ammonia + 3 NADP+ + 2 H2O <=> Nitrite + 3 NADPH + 3 H+ (R00789, EC 1.7.1.4). Catalysed by nitrite reductase [NAD(P)H]: nirD.

Reaction sequence 67
1) Phosphatidate <=> CDP-diacylglycerol. CTP + Phosphatidate <=> Diphosphate + CDP-diacylglycerol (R01799, EC 2.7.7.41). Catalysed by phosphatidate cytidylyltransferase: C2E15_04770.
2) CDP-diacylglycerol <=> Phosphatidylserine. CDP-diacylglycerol + L-Serine <=> CMP + Phosphatidylserine (R01800, EC 2.7.8.8). Catalysed by CDP-diacylglycerol---serine O-phosphatidyltransferase: C2E15_16505.
3) Phosphatidylserine <=> Phosphatidylethanolamine. Phosphatidylserine <=> Phosphatidylethanolamine + CO2 (R02055, EC 4.1.1.65). Catalysed by phosphatidylserine decarboxylase: psd (C2E15_18690).

Reaction sequence 68
1) Carbamoyl phosphate + L-Ornithine <=> L-Citrulline. Carbamoyl phosphate + L-Ornithine <=> Orthophosphate + L-Citrulline (R01398, EC 2.1.3.3). Catalysed by ornithine carbamoyltransferase: argF (C2E15_02880).
2) L-Citrulline + L-Aspartate <=> N-(L-Arginino)succinate. ATP + L-Citrulline + L-Aspartate <=> AMP + Diphosphate + N-(L-Arginino)succinate (R01954, EC 6.3.4.5). Catalysed by argininosuccinate synthase: C2E15_20550.
3) N-(L-Arginino)succinate <=> L-Arginine + Fumarate. N-(L-Arginino)succinate <=> Fumarate + L-Arginine (R01086, EC 4.3.2.1). Catalysed by argininosuccinate lyase: C2E15_20545.

Reaction sequence 69
1) L-Serine <=> O-Acetyl-L-serine. L-Serine + Acetyl-CoA <=> O-Acetyl-L-serine + CoA (R00586, EC 2.3.1.30). Catalysed by serine O-acetyltransferase: C2E15_20725.
2) O-Acetyl-L-serine + Hydrogen sulfide <=> L-Cysteine. O-Acetyl-L-serine + Hydrogen sulfide <=> L-Cysteine + Acetate (R00897, EC 2.5.1.47). Catalysed by cysteine synthase: C2E15_05925.

Reaction sequence 70
1) L-Glutamate <=> gamma-L-Glutamyl-L-cysteine. ATP + L-Glutamate + L-Cysteine <=> ADP + Orthophosphate + gamma-L-Glutamyl-L-cysteine (R00894, EC 6.3.2.2). Catalysed by glutamate---cysteine ligase: gshA (C2E15_16645).
2) gamma-L-Glutamyl-L-cysteine <=> Glutathione. ATP + gamma-L-Glutamyl-L-cysteine + Glycine <=> ADP + Orthophosphate + Glutathione (R00497, EC 6.3.2.3). Catalysed by glutathione synthase: C2E15_17380.

Reaction sequence 71
1) Acetyl-CoA <=> Acetyl phosphate. Acetyl-CoA + Orthophosphate <=> CoA + Acetyl phosphate (R00230, EC 2.3.1.8). Catalysed by phosphate acetyltransferase: C2E15_14510.
2) Acetyl phosphate <=> Acetate. ATP + Acetate <=> ADP + Acetyl phosphate (R00315, EC 2.7.2.1). Catalysed by acetate kinase: C2E15_14505.

Reaction sequence 72
1) Starch <=> D-Glucose 1-phosphate. Starch + Orthophosphate <=> Amylose + D-Glucose 1-phosphate (R02111, EC 2.4.1.1). Catalysed by glycogen phosphorylase: C2E15_01660, C2E15_01690; 4-alpha-glucanotransferase: C2E15_01695; glycogen debranching enzyme: C2E15_01645.
2) D-Glucose 1-phosphate <=> D-Glucose 6-phosphate (R08639, EC 5.4.2.2). Catalysed by phosphoglucomutase: C2E15_06600.

Reaction sequence 73
1) L-Proline <=> (S)-1-Pyrroline-5-carboxylate. L-Proline + Quinone <=> (S)-1-Pyrroline-5-carboxylate + Hydroquinone (R01253, EC 1.5.5.2). Catalysed by RHH-type transcriptional regulator, proline utilization regulon repressor / proline dehydrogenase / delta 1-pyrroline-5-carboxylate dehydrogenase: putA (C2E15_12710).
2) (S)-1-Pyrroline-5-carboxylate <=> L-Glutamate 5-semialdehyde. L-Glutamate 5-semialdehyde <=> (S)-1-Pyrroline-5-carboxylate + H2O (R03314). Non-enzymatic.
3) L-Glutamate 5-semialdehyde <=> L-Glutamate. L-Glutamate 5-semialdehyde + NADP+ + H2O <=> L-Glutamate + NADPH + H+ (R13148, EC 1.2.1.88). Catalysed by RHH-type transcriptional regulator, proline utilization regulon repressor / proline dehydrogenase / delta 1-pyrroline-5-carboxylate dehydrogenase: putA.

Reaction sequence 74
1) UDP-glucose <=> UDP-glucuronate. UDP-glucose + H2O + 2 NAD+ <=> UDP-glucuronate + 2 NADH + 2 H+ (R00286, EC 1.1.1.22). Catalysed by UDPglucose 6-dehydrogenase: C2E15_11465.
2) UDP-glucuronate <=> UDP-D-galacturonate (R01385, EC 5.1.3.6). Catalysed by UDP-glucuronate 4-epimerase: C2E15_11460.

Reaction sequence 75
1) UDP-N-acetyl-alpha-D-glucosamine <=> UDP-N-acetyl-D-mannosamine (R00420, EC 5.1.3.14). Catalysed by UDP-N-acetylglucosamine 2-epimerase (non-hydrolysing): C2E15_20360.
2) UDP-N-acetyl-D-mannosamine <=> UDP-N-acetyl-D-mannosaminouronate. UDP-N-acetyl-D-mannosamine + 2 NAD+ + H2O <=> UDP-N-acetyl-D-mannosaminouronate + 2 NADH + 2 H+ (R03317, EC 1.1.1.336). Catalysed by UDP-N-acetyl-D-mannosaminuronic acid dehydrogenase: C2E15_20355.

Reaction sequence 76 (genes listed for only part of it)
1) CO2 + D-Ribulose 1,5-bisphosphate <=> 3-Phospho-D-glycerate. Reaction R00024. No gene is listed for this step.
2) 3-Phospho-D-glycerate <=> 3-Phospho-D-glyceroyl phosphate. Reaction R01512 (C2E15_17310), as in step 7 of reaction sequence 11.
3) 3-Phospho-D-glyceroyl phosphate <=> D-Glyceraldehyde 3-phosphate. Reaction R01061 (C2E15_11560), as in step 6 of reaction sequence 11.
4) D-Glyceraldehyde 3-phosphate <=> Glycerone phosphate. Reaction R01015 (C2E15_20680), as in step 5 of reaction sequence 11.
5) D-Glyceraldehyde 3-phosphate + Glycerone phosphate <=> D-Fructose 1,6-bisphosphate. Reaction R01068 (C2E15_17305), as in step 4 of reaction sequence 11.
6) D-Fructose 1,6-bisphosphate <=> D-Fructose 6-phosphate. Reaction R00762 (glpX, C2E15_18470), as in step 8 of reaction sequence 21.
7) D-Fructose 6-phosphate + D-Glyceraldehyde 3-phosphate <=> D-Erythrose 4-phosphate + D-Xylulose 5-phosphate. Reaction R01067 (C2E15_14305, C2E15_14310, C2E15_14520, C2E15_14525, tkt), as in step 8 of reaction sequence 6.
8) D-Erythrose 4-phosphate + Glycerone phosphate <=> Sedoheptulose 1,7-bisphosphate. Sedoheptulose 1,7-bisphosphate <=> Glycerone phosphate + D-Erythrose 4-phosphate (R01829, EC 4.1.2.13). Catalysed by fructose-bisphosphate aldolase, class II: C2E15_17305.
9) From the product of step 7: D-Erythrose 4-phosphate + D-Fructose 6-phosphate <=> Sedoheptulose 7-phosphate + D-Glyceraldehyde 3-phosphate. Reaction R08575 (tal), as in step 7 of reaction sequence 6.
10) From the product of step 8: Sedoheptulose 1,7-bisphosphate <=> Sedoheptulose 7-phosphate. Reaction R01845. No gene is listed for this step.
11) Sedoheptulose 7-phosphate + D-Glyceraldehyde 3-phosphate <=> D-Ribose 5-phosphate + D-Xylulose 5-phosphate. Reaction R01641 (C2E15_14305, C2E15_14310, C2E15_14520, C2E15_14525, tkt), as in step 6 of reaction sequence 6.
12) D-Ribose 5-phosphate <=> D-Ribulose 5-phosphate. Reaction R01056 (C2E15_17280), as in step 5 of reaction sequence 6.
13) From the product of step 11: D-Xylulose 5-phosphate <=> D-Ribulose 5-phosphate. Reaction R01529 (C2E15_01840), as in step 4 of reaction sequence 6.
14) D-Ribulose 5-phosphate <=> D-Ribulose 1,5-bisphosphate. ATP + D-Ribulose 5-phosphate <=> ADP + D-Ribulose 1,5-bisphosphate (R01523, EC 2.7.1.19). Catalysed by phosphoribulokinase: C2E15_01930.

Reaction sequence 77 (genes listed for only part of it)
1) Acetyl-CoA <=> Pyruvate. Reaction R01196 or R10866. No gene is listed for this step.
2) Pyruvate <=> Phosphoenolpyruvate. ATP + Pyruvate + H2O <=> AMP + Phosphoenolpyruvate + Orthophosphate (R00199, EC 2.7.9.2). Catalysed by pyruvate, water dikinase: C2E15_09755.
3) Phosphoenolpyruvate <=> Oxaloacetate. Orthophosphate + Oxaloacetate <=> H2O + Phosphoenolpyruvate + CO2 (R00345, EC 4.1.1.31). Catalysed by phosphoenolpyruvate carboxylase: C2E15_20570.
4) Oxaloacetate <=> (S)-Malate. Reaction R00342 (C2E15_02490), as in step 10 of reaction sequence 4.
5) (S)-Malate <=> Fumarate. Reaction R01082 (fumC), as in step 9 of reaction sequence 4.
6) Fumarate <=> Succinate. Reaction R02164 (C2E15_06680, sdhB, C2E15_06670, sdhD, C2E15_18710, C2E15_18715, C2E15_18720), as in step 8 of reaction sequence 4.
7) Succinate <=> Succinyl-CoA. Reaction R00405 (C2E15_06705, C2E15_06700), as in step 7 of reaction sequence 4.
8) Succinyl-CoA <=> 2-Oxoglutarate. Reaction R01197. No gene is listed for this step.
9) 2-Oxoglutarate <=> Isocitrate. Reaction R00267 (C2E15_08525), as in step 3 of reaction sequence 4.
10) Isocitrate <=> cis-Aconitate. Reaction R01900 (acnB, acnA), as in step 2 of reaction sequence 4.
11) cis-Aconitate <=> Citrate. Reaction R01325 (acnB, acnA), as in step 2 of reaction sequence 4.
12) Citrate <=> (3S)-Citryl-CoA. Reaction R01322. No gene is listed for this step.
13) (3S)-Citryl-CoA <=> Oxaloacetate + Acetyl-CoA. Reaction R00354. No gene is listed for this step.

Reaction sequence 78 (genes listed for only part of it)
1) Phosphoenolpyruvate + D-Erythrose 4-phosphate <=> 2-Dehydro-3-deoxy-D-arabino-heptonate 7-phosphate. Phosphoenolpyruvate + D-Erythrose 4-phosphate + H2O <=> 2-Dehydro-3-deoxy-D-arabino-heptonate 7-phosphate + Orthophosphate (R01826, EC 2.5.1.54). Catalysed by 3-deoxy-7-phosphoheptulonate synthase: C2E15_06845, C2E15_09745, C2E15_16590.
2) 2-Dehydro-3-deoxy-D-arabino-heptonate 7-phosphate <=> 3-Dehydroquinate. 2-Dehydro-3-deoxy-D-arabino-heptonate 7-phosphate <=> 3-Dehydroquinate + Orthophosphate (R03083, EC 4.2.3.4). Catalysed by 3-dehydroquinate synthase: C2E15_01825.
3) 3-Dehydroquinate <=> 3-Dehydroshikimate. 3-Dehydroquinate <=> 3-Dehydroshikimate + H2O (R03084, EC 4.2.1.10). Catalysed by 3-dehydroquinate dehydratase I: aroD (C2E15_11975); 3-dehydroquinate dehydratase II: aroQ (C2E15_02375).
4) 3-Dehydroshikimate <=> Shikimate. Reaction R02413. No gene is listed for this step.
5) Shikimate <=> Shikimate 3-phosphate. ATP + Shikimate <=> ADP + Shikimate 3-phosphate (R02412, EC 2.7.1.71). Catalysed by shikimate kinase: C2E15_01820, C2E15_05655.
6) Shikimate 3-phosphate <=> 5-O-(1-Carboxyvinyl)-3-phosphoshikimate. Phosphoenolpyruvate + Shikimate 3-phosphate <=> Orthophosphate + 5-O-(1-Carboxyvinyl)-3-phosphoshikimate (R03460, EC 2.5.1.19). Catalysed by 3-phosphoshikimate 1-carboxyvinyltransferase: aroA (C2E15_07630).
7) 5-O-(1-Carboxyvinyl)-3-phosphoshikimate <=> Chorismate. 5-O-(1-Carboxyvinyl)-3-phosphoshikimate <=> Chorismate + Orthophosphate (R01714, EC 4.2.3.5). Catalysed by chorismate synthase: C2E15_14710.

This pathway is Metabolic pathways - Mixta gaviniae.
KEGG pathway pgz01100
